Galactose metabolism in Latilactobacillus sakei
Subsystem of Latilactobacillus_sakei_ELA214064_testmultiplegenomes (TheMEMOLab/SalmonMicrobialGenomeAtlas_SMGA), a genome-scale metabolic model of Latilactobacillus sakei. It holds 13 reactions and 10 genes.
The model file names no subsystems; reactions are grouped by the subsystem or pathway that their identifiers have in BiGG, VMH, KEGG or MetaCyc, so a group may be only a fragment of its pathway.

reaction | equation | compartment | EC | gene rule | PMID
R_rxn00214: UDP glucose 4 epimerase | UDPglucose <=> UDPgalactose | cytosol | 5.1.3.2 | Latilactobacillus_sakei_ELA214064__testmultiplegenomes.RAST.CDS.1736 or Latilactobacillus_sakei_ELA214064__testmultiplegenomes.RAST.CDS.341 | -
R_rxn00358: UDP D galactopyranose furanomutase | UDPgalactose <=> UDP-D-galacto-1,4-furanose | cytosol | 5.4.99.9 | Latilactobacillus_sakei_ELA214064__testmultiplegenomes.RAST.CDS.114 | -
R_rxn00701: UDP glucose alpha D galactose 1 phosphate uridylyltransferase | UDPglucose + Alpha-D-Galactose 1-phosphate <=> D-Glucose 1-phosphate + UDPgalactose | cytosol | 2.7.7.12 | Latilactobacillus_sakei_ELA214064__testmultiplegenomes.RAST.CDS.1735 | -
R_rxn02314: ATP D tagatose 6 phosphate 1 phosphotransferase | ATP + D-Tagatose 6-phosphate <=> H+ + ADP + D-Tagatose 1,6-biphosphate | cytosol | 2.7.1.11, 2.7.1.144, 2.7.1.56 | Latilactobacillus_sakei_ELA214064__testmultiplegenomes.RAST.CDS.578 | -
R_rxn00787: D tagatose 1 6 bisphosphate D glyceraldehyde 3 phosphate lyase glycerone phosphate forming | D-Tagatose 1,6-biphosphate <=> Dihydroxyacetone phosphate + Glyceraldehyde 3-phosphate | cytosol | 4.1.2.40 | Latilactobacillus_sakei_ELA214064__testmultiplegenomes.RAST.CDS.6 | -
R_rxn02596: R03634 | H2O + Stachyose => D-Galactose + Raffinose | cytosol | 3.2.1.22 | Latilactobacillus_sakei_ELA214064__testmultiplegenomes.RAST.CDS.1399 | -
R_rxn00808: ATP D galactose 1 phosphotransferase | ATP + D-Galactose => H+ + ADP + Alpha-D-Galactose 1-phosphate | cytosol | 2.7.1.6 | Latilactobacillus_sakei_ELA214064__testmultiplegenomes.RAST.CDS.1737 | -
R_rxn00355: UTP alpha D galactose 1 phosphate uridylyltransferase | UTP + Alpha-D-Galactose 1-phosphate => Diphosphate + UDPgalactose | cytosol | 2.7.7.10 | Latilactobacillus_sakei_ELA214064__testmultiplegenomes.RAST.CDS.1735 | -
R_rxn00817: melibiose galactohydrolase | H2O + Melibiose <=> D-Glucose + D-Galactose | cytosol | 3.2.1.22 | Latilactobacillus_sakei_ELA214064__testmultiplegenomes.RAST.CDS.1399 | -
R_rxn00818: Raffinose galactohydrolase | H2O + Raffinose => Sucrose + D-Galactose | cytosol | 3.2.1.22 | Latilactobacillus_sakei_ELA214064__testmultiplegenomes.RAST.CDS.1399 | -
R_rxn00575: sucrose glucohydrolase | H2O + Sucrose => D-Glucose + D-Fructose | cytosol | 3.2.1.10, 3.2.1.20, 3.2.1.48 | Latilactobacillus_sakei_ELA214064__testmultiplegenomes.RAST.CDS.1397 | -
R_rxn03504: N acetyl D galactosamine 6 phosphate amidohydrolase | H2O + N Acetyl D galactosamine 6 phosphate C8H16NO9P <=> Acetate + D Galactosamine 6 phosphate C6H14NO8P | cytosol | 3.5.1.25 | Latilactobacillus_sakei_ELA214064__testmultiplegenomes.RAST.CDS.28 | -
R_rxn03838: R05549 | H2O + Mannotriose (beta-1,4) => D-Galactose + Melibiose | cytosol | 3.2.1.22 | Latilactobacillus_sakei_ELA214064__testmultiplegenomes.RAST.CDS.1399 | -